One subsystem of SRR9275368.asm1 (Gibbons-Lab/2021_microbiome_course_data), a genome-scale metabolic model of an organism or community that the file does not name: 68 reactions and 2 genes.
The model file names no subsystems; reactions are grouped by the subsystem or pathway that their identifiers have in BiGG, VMH, KEGG or MetaCyc, so a group may be only a fragment of its pathway.

1. 3R  3 Hydroxyacyl CoANADP oxidoreductase, EC 1.1.1.36
   3-Oxodecanoyl-CoA + H+ + Nicotinamide adenine dinucleotide phosphate - reduced <=> (R)-Hydroxydecanoyl-CoA + Nicotinamide adenine dinucleotide phosphate  (cytosol)
   Genes: k141_300_214
   MetaNetX MNXR104020

2. R hydroxy acyl CoA thioesterase  C100
   (R)-Hydroxydecanoyl-CoA + H2O => 3 hydroxydecanoic acid + Coenzyme A + H+  (cytosol)
   Genes: k141_114_26

3. R 3 Hydroxyacid Acyl CoA Synthetase  C100
   3 hydroxydecanoic acid + ATP + Coenzyme A => (R)-Hydroxydecanoyl-CoA + AMP + Diphosphate  (cytosol)

4. R  Hydroxyacyl CoANADP oxidoreductase
   3-Oxododecanoyl-CoA + H+ + Nicotinamide adenine dinucleotide phosphate - reduced <=> (R)-3-Hydroxydodecanoyl-CoA + Nicotinamide adenine dinucleotide phosphate  (cytosol)
   Genes: k141_300_214
   Rhea 45848, 45849; MetaNetX MNXR104021

5. R hydroxy acyl CoA thioesterase  C120
   (R)-3-Hydroxydodecanoyl-CoA + H2O => 3 Hydroxydodecanoic acid + Coenzyme A + H+  (cytosol)
   Genes: k141_114_26

6. R 3 Hydroxyacid Acyl CoA Synthetase  C120
   3 Hydroxydodecanoic acid + ATP + Coenzyme A => (R)-3-Hydroxydodecanoyl-CoA + AMP + Diphosphate  (cytosol)

7. R  Hydroxyacyl CoANADP oxidoreductase
   3 oxo 5Z dodedecenyl CoA + H+ + Nicotinamide adenine dinucleotide phosphate - reduced <=> (R)-Hydroxydodecanoyl-5-en-CoA + Nicotinamide adenine dinucleotide phosphate  (cytosol)
   Genes: k141_300_214

8. R hydroxy acyl CoA thioesterase  C121
   (R)-Hydroxydodecanoyl-5-en-CoA + H2O => 3 Hydroxydodecanoic 5 en acid + Coenzyme A + H+  (cytosol)
   Genes: k141_114_26

9. R 3 Hydroxyacid Acyl CoA Synthetase  C121
   3 Hydroxydodecanoic 5 en acid + ATP + Coenzyme A => (R)-Hydroxydodecanoyl-5-en-CoA + AMP + Diphosphate  (cytosol)

10. R  Hydroxyacyl CoANADP oxidoreductase
   3 oxo 6Z dodedecenyl CoA + H+ + Nicotinamide adenine dinucleotide phosphate - reduced <=> 3 hydroxy 6Z dodedecenyl CoA + Nicotinamide adenine dinucleotide phosphate  (cytosol)
   Genes: k141_300_214

11. R hydroxy acyl CoA thioesterase  C121d6
   3 hydroxy 6Z dodedecenyl CoA + H2O => 3 Hydroxydodecanoic 6 en acid + Coenzyme A + H+  (cytosol)
   Genes: k141_114_26

12. R 3 Hydroxyacid Acyl CoA Synthetase  C121d6
   3 Hydroxydodecanoic 6 en acid + ATP + Coenzyme A => 3 hydroxy 6Z dodedecenyl CoA + AMP + Diphosphate  (cytosol)

13. 3R  3 Hydroxyacyl CoANADP oxidoreductase, EC 1.1.1.36
   3-Oxotetradecanoyl-CoA + H+ + Nicotinamide adenine dinucleotide phosphate - reduced <=> (R)-3-hydroxytetradecanoyl-coa + Nicotinamide adenine dinucleotide phosphate  (cytosol)
   Genes: k141_300_214
   MetaNetX MNXR104022

14. R hydroxy acyl CoA thioesterase  C140
   (R)-3-hydroxytetradecanoyl-coa + H2O => 3 Hydroxytetradecanoic acid + Coenzyme A + H+  (cytosol)
   Genes: k141_114_26

15. R 3 Hydroxyacid Acyl CoA Synthetase  C140
   3 Hydroxytetradecanoic acid + ATP + Coenzyme A => (R)-3-hydroxytetradecanoyl-coa + AMP + Diphosphate  (cytosol)

16. R  Hydroxyacyl CoANADP oxidoreductase
   3 oxo 5Z tetradecenyl CoA + H+ + Nicotinamide adenine dinucleotide phosphate - reduced <=> 3 hydroxy 5Z tetradecenyl CoA + Nicotinamide adenine dinucleotide phosphate  (cytosol)
   Genes: k141_300_214

17. R hydroxy acyl CoA thioesterase  C141
   3 hydroxy 5Z tetradecenyl CoA + H2O => 3 hydroxy 5Z tetradecenic acid + Coenzyme A + H+  (cytosol)
   Genes: k141_114_26

18. R 3 Hydroxyacid Acyl CoA Synthetase  C141
   3 hydroxy 5Z tetradecenic acid + ATP + Coenzyme A => 3 hydroxy 5Z tetradecenyl CoA + AMP + Diphosphate  (cytosol)

19. R  Hydroxyacyl CoANADP oxidoreductase
   3 oxo 7Z tetradecenyl CoA + H+ + Nicotinamide adenine dinucleotide phosphate - reduced <=> (R)-3-hydroxy-cis-myristol-7-eoyl-CoA + Nicotinamide adenine dinucleotide phosphate  (cytosol)
   Genes: k141_300_214

20. R hydroxy acyl CoA thioesterase  C141
   (R)-3-hydroxy-cis-myristol-7-eoyl-CoA + H2O => 3 hydroxy cis myristol 7 en + Coenzyme A + H+  (cytosol)
   Genes: k141_114_26

21. R 3 Hydroxyacid Acyl CoA Synthetase  C141
   3 hydroxy cis myristol 7 en + ATP + Coenzyme A => (R)-3-hydroxy-cis-myristol-7-eoyl-CoA + AMP + Diphosphate  (cytosol)

22. R  Hydroxyacyl CoANADP oxidoreductase
   3 oxo 5Z 8Z tetradec dienyl CoA + H+ + Nicotinamide adenine dinucleotide phosphate - reduced <=> 3 hydroxy 5Z 8Z tetradecedienyl CoA + Nicotinamide adenine dinucleotide phosphate  (cytosol)
   Genes: k141_300_214

23. R hydroxy acyl CoA thioesterase  C142
   3 hydroxy 5Z 8Z tetradecedienyl CoA + H2O => 3 hydroxy 5Z 8Z tetradecedienic acid + Coenzyme A + H+  (cytosol)
   Genes: k141_114_26

24. R 3 Hydroxyacid Acyl CoA Synthetase  C142
   3 hydroxy 5Z 8Z tetradecedienic acid + ATP + Coenzyme A => 3 hydroxy 5Z 8Z tetradecedienyl CoA + AMP + Diphosphate  (cytosol)

25. 3R  3 Hydroxyacyl CoANADP oxidoreductase, EC 1.1.1.36
   3-Oxohexanoyl-CoA + H+ + Nicotinamide adenine dinucleotide phosphate - reduced <=> (R)-Hydroxyhexanoyl-CoA + Nicotinamide adenine dinucleotide phosphate  (cytosol)
   Genes: k141_300_214
   MetaNetX MNXR104023

26. R hydroxy acyl CoA thioesterase  C60
   (R)-Hydroxyhexanoyl-CoA + H2O => 3 hydroxyhexanoic acid + Coenzyme A + H+  (cytosol)
   Genes: k141_114_26

27. R 3 Hydroxyacid Acyl CoA Synthetase  C60
   3 hydroxyhexanoic acid + ATP + Coenzyme A => (R)-Hydroxyhexanoyl-CoA + AMP + Diphosphate  (cytosol)

28. 3R  3 Hydroxyacyl CoANADP oxidoreductase
   3 oxoheptanoyl CoA + H+ + Nicotinamide adenine dinucleotide phosphate - reduced <=> 3 Hydroxyheptanoyl CoA + Nicotinamide adenine dinucleotide phosphate  (cytosol)
   Genes: k141_300_214

29. R hydroxy acyl CoA thioesterase  C70
   3 Hydroxyheptanoyl CoA + H2O => 3 hydroxyheptanoic acid + Coenzyme A + H+  (cytosol)
   Genes: k141_114_26

30. R 3 Hydroxyacid Acyl CoA Synthetase  C70
   3 hydroxyheptanoic acid + ATP + Coenzyme A => 3 Hydroxyheptanoyl CoA + AMP + Diphosphate  (cytosol)

31. 3R  3 Hydroxyacyl CoANADP oxidoreductase, EC 1.1.1.36
   3-Oxooctanoyl-CoA + H+ + Nicotinamide adenine dinucleotide phosphate - reduced <=> (R)-Hydroxyoctanoyl-CoA + Nicotinamide adenine dinucleotide phosphate  (cytosol)
   Genes: k141_300_214
   MetaNetX MNXR104024

32. R hydroxy acyl CoA thioesterase  C80
   (R)-Hydroxyoctanoyl-CoA + H2O => 3 hydroxyoctanoic acid + Coenzyme A + H+  (cytosol)
   Genes: k141_114_26

33. 3R  3 Hydroxyacyl CoANADP oxidoreductase
   3 Oxononanoyl CoA + H+ + Nicotinamide adenine dinucleotide phosphate - reduced <=> 3 Hydroxynonanoyl CoA + Nicotinamide adenine dinucleotide phosphate  (cytosol)
   Genes: k141_300_214

34. R hydroxy acyl CoA thioesterase  C90
   3 Hydroxynonanoyl CoA + H2O => 3 hydroxynonanoic acid + Coenzyme A + H+  (cytosol)
   Genes: k141_114_26

35. R 3 Hydroxyacid Acyl CoA Synthetase  C90
   3 hydroxynonanoic acid + ATP + Coenzyme A => 3 Hydroxynonanoyl CoA + AMP + Diphosphate  (cytosol)

36. R  Hydroxyacyl CoANADP oxidoreductase
   3 Oxophenyldecanoyl CoA + H+ + Nicotinamide adenine dinucleotide phosphate - reduced <=> 3 Hydroxyphenyldecanoyl CoA + Nicotinamide adenine dinucleotide phosphate  (cytosol)
   Genes: k141_300_214

37. R hydroxy phenyl acyl CoA thioesterase  Phenyl C100
   3 Hydroxyphenyldecanoyl CoA + H2O => 3 Hydroxy 10 phenyldecanoic acid + Coenzyme A + H+  (cytosol)
   Genes: k141_114_26

38. R 3 Hydroxyacid Acyl CoA Synthetase  Phenyl C100
   3 Hydroxy 10 phenyldecanoic acid + ATP + Coenzyme A => 3 Hydroxyphenyldecanoyl CoA + AMP + Diphosphate  (cytosol)

39. R  Hydroxyacyl CoANADP oxidoreductase
   3 Oxophenylbutanoyl CoA + H+ + Nicotinamide adenine dinucleotide phosphate - reduced <=> 3 Hydroxyphenylbutanoyl CoA + Nicotinamide adenine dinucleotide phosphate  (cytosol)
   Genes: k141_300_214

40. R hydroxy phenyl acyl CoA thioesterase  Phenyl C40
   3 Hydroxyphenylbutanoyl CoA + H2O => 3 Hydroxyphenylbutanoic acid + Coenzyme A + H+  (cytosol)
   Genes: k141_114_26

41. R 3 Hydroxyacid Acyl CoA Synthetase  Phenyl C40
   3 Hydroxyphenylbutanoic acid + ATP + Coenzyme A => 3 Hydroxyphenylbutanoyl CoA + AMP + Diphosphate  (cytosol)

42. R  Hydroxyacyl CoANADP oxidoreductase
   3 Oxophenylpentanoyl CoA + H+ + Nicotinamide adenine dinucleotide phosphate - reduced <=> 3 Hydroxyphenylpentanoyl CoA + Nicotinamide adenine dinucleotide phosphate  (cytosol)
   Genes: k141_300_214

43. R hydroxy phenyl acyl CoA thioesterase  Phenyl C50
   3 Hydroxyphenylpentanoyl CoA + H2O => 3 Hydroxy 5 phenylpentanoic acic + Coenzyme A + H+  (cytosol)
   Genes: k141_114_26

44. R 3 Hydroxyacid Acyl CoA Synthetase  Phenyl C50
   3 Hydroxy 5 phenylpentanoic acic + ATP + Coenzyme A => 3 Hydroxyphenylpentanoyl CoA + AMP + Diphosphate  (cytosol)

45. R  Hydroxyacyl CoANADP oxidoreductase
   3 Oxophenylhexanoyl CoA + H+ + Nicotinamide adenine dinucleotide phosphate - reduced <=> 3 Hydroxyphenylhexanoyl CoA + Nicotinamide adenine dinucleotide phosphate  (cytosol)
   Genes: k141_300_214

46. R hydroxy phenyl acyl CoA thioesterase  Phenyl C60
   3 Hydroxyphenylhexanoyl CoA + H2O => 3 Hydroxy 6 phenylhexanoic acid + Coenzyme A + H+  (cytosol)
   Genes: k141_114_26

47. R 3 Hydroxyacid Acyl CoA Synthetase  Phenyl C60
   3 Hydroxy 6 phenylhexanoic acid + ATP + Coenzyme A => 3 Hydroxyphenylhexanoyl CoA + AMP + Diphosphate  (cytosol)

48. R  Hydroxyacyl CoANADP oxidoreductase
   3 Oxophenylheptanoyl CoA + H+ + Nicotinamide adenine dinucleotide phosphate - reduced <=> 3 Hydroxyphenylheptanoyl CoA + Nicotinamide adenine dinucleotide phosphate  (cytosol)
   Genes: k141_300_214

49. R hydroxy phenyl acyl CoA thioesterase  Phenyl C70
   3 Hydroxyphenylheptanoyl CoA + H2O => 3 Hydroxy 7 phenylheptanoic acid + Coenzyme A + H+  (cytosol)
   Genes: k141_114_26

50. R 3 Hydroxyacid Acyl CoA Synthetase  Phenyl C70
   3 Hydroxy 7 phenylheptanoic acid + ATP + Coenzyme A => 3 Hydroxyphenylheptanoyl CoA + AMP + Diphosphate  (cytosol)

51. R  Hydroxyacyl CoANADP oxidoreductase
   3 Oxophenyloctanoyl CoA + H+ + Nicotinamide adenine dinucleotide phosphate - reduced <=> 3 Hydroxyphenyloctanoyl CoA + Nicotinamide adenine dinucleotide phosphate  (cytosol)
   Genes: k141_300_214

52. R hydroxy phenyl acyl CoA thioesterase  Phenyl C80
   3 Hydroxyphenyloctanoyl CoA + H2O => 3 Hydroxy 8 phenyloctanoic acid + Coenzyme A + H+  (cytosol)
   Genes: k141_114_26

53. R 3 Hydroxyacid Acyl CoA Synthetase  Phenyl C80
   3 Hydroxy 8 phenyloctanoic acid + ATP + Coenzyme A => 3 Hydroxyphenyloctanoyl CoA + AMP + Diphosphate  (cytosol)

54. R  Hydroxyacyl CoANADP oxidoreductase
   3 Oxophenylnonanoyl CoA + H+ + Nicotinamide adenine dinucleotide phosphate - reduced <=> 3 Hydroxyphenylnonanoyl CoA + Nicotinamide adenine dinucleotide phosphate  (cytosol)
   Genes: k141_300_214

55. R hydroxy phenyl acyl CoA thioesterase  Phenyl C90
   3 Hydroxyphenylnonanoyl CoA + H2O => 3 Hydroxy 9 phenylnonanoic acid + Coenzyme A + H+  (cytosol)
   Genes: k141_114_26

56. R 3 Hydroxyacid Acyl CoA Synthetase  Phenyl C90
   3 Hydroxy 9 phenylnonanoic acid + ATP + Coenzyme A => 3 Hydroxyphenylnonanoyl CoA + AMP + Diphosphate  (cytosol)

57. R  Hydroxyacyl CoANADP oxidoreductase
   3 Oxo 6 acetylthiohexanoyl CoA + H+ + Nicotinamide adenine dinucleotide phosphate - reduced <=> 3 Hydroxy 6 acetylthiohexanoyl CoA + Nicotinamide adenine dinucleotide phosphate  (cytosol)
   Genes: k141_300_214

58. R hydroxy acetylthio acyl CoA thioesterase  Acetylthio C60
   3 Hydroxy 6 acetylthiohexanoyl CoA + H2O => 3 Hydroxy 6acetylthiohexanoic acid + Coenzyme A + H+  (cytosol)
   Genes: k141_114_26

59. R 3 Hydroxyacid Acyl CoA Synthetase  Acetylthio C60
   3 Hydroxy 6acetylthiohexanoic acid + ATP + Coenzyme A => 3 Hydroxy 6 acetylthiohexanoyl CoA + AMP + Diphosphate  (cytosol)

60. R 3 Hydroxyacid Acyl CoA Synthetase  C101
   3 Hydroxy 4Z decenic acid + ATP + Coenzyme A => 3 Hydroxy 4Z decenoyl CoA + AMP + Diphosphate  (cytosol)

61. 3 hydroxyacyl Coa dehydratase   R  3 hydroxy  4Z  decenyl CoA
   3 Hydroxy 4Z decenoyl CoA <=> 2 trans 4 cis decadienoyl CoA + H2O  (cytosol)

62. R hydroxy phenyl acyl CoA thioesterase  C101
   3 Hydroxy 4Z decenoyl CoA + H2O => 3 Hydroxy 4Z decenic acid + Coenzyme A + H+  (cytosol)
   Genes: k141_114_26

63. R 3 Hydroxyacid Acyl CoA Synthetase  C160
   3 Hydroxyhexadecanoic acid + ATP + Coenzyme A => 3 Hydroxyhexadecanoyl CoA + AMP + Diphosphate  (cytosol)

64. R hydroxy acyl CoA thioesterase  C160
   3 Hydroxyhexadecanoyl CoA + H2O => 3 Hydroxyhexadecanoic acid + Coenzyme A + H+  (cytosol)
   Genes: k141_114_26

65. R 3 Hydroxyacid Acyl CoA Synthetase  C50
   3 Hydroxypentanoic acid + ATP + Coenzyme A => 3 Hydroxpypentoyl CoA + AMP + Diphosphate  (cytosol)

66. R hydroxy acyl CoA thioesterase  C50
   3 Hydroxpypentoyl CoA + H2O => 3 Hydroxypentanoic acid + Coenzyme A + H+  (cytosol)
   Genes: k141_114_26

67. R 3 Hydroxyacid Acyl CoA Synthetase  Acetylthio C40
   3 Hydroxy 4 acetylthiobutanoic acid + ATP + Coenzyme A => 3 Hydroxy 4 acetylthiobutanyl CoA + AMP + Diphosphate  (cytosol)

68. R hydroxy acetylthio acyl CoA thioesterase  Acetylthio C40
   3 Hydroxy 4 acetylthiobutanyl CoA + H2O => 3 Hydroxy 4 acetylthiobutanoic acid + Coenzyme A + H+  (cytosol)
   Genes: k141_114_26

Subsystem: PHAs Metabolism